207340.11 (emmamglass/ProbioticsAndWomensHealth): Nicotinate and nicotinamide metabolism
Organism: Roseomonas mucosa
24 reactions and 32 genes.
The model file names no subsystems; reactions are grouped by the subsystem or pathway that their identifiers have in BiGG, VMH, KEGG or MetaCyc, so a group may be only a fragment of its pathway.
The model names genes by KEGG entries, such as ros:CTJ15_10950. These are probably homologs, not this organism's own genes.

1. Nad(P)(+) Transhydrogenase (B-Specific), EC 1.6.1.1, 1.6.1.2, 1.6.1.3
   NAD + NADPH <-> NADH + NADP  (cytosol)
   Genes: ros:CTJ15_10950 or rmuc:FOB66_08255 or ros:CTJ15_10955

2. L-aspartate:NADP+ oxidoreductase (deaminating), EC 1.4.1.21
   NADP + L-Aspartate <-> Iminoaspartate + NADPH + H+  (cytosol)
   Genes: ros:CTJ15_17700

3. L-aspartate:NAD+ oxidoreductase (deaminating), EC 1.4.1.21
   NAD + L-Aspartate <-> NADH + H+ + Iminoaspartate  (cytosol)
   Genes: ros:CTJ15_17700

4. Quinolinate Synthase, EC 2.5.1.72
   Glycerone-phosphate + Iminoaspartate -> 2 H2O + Phosphate + H+ + Quinolinate  (cytosol)
   Genes: saga:M5M_19155

5. Rxnbwi-19.X, EC 2.7.1.23
   ATP + NAD <-> NADP + ADP + H+  (cytosol)
   Genes: ros:CTJ15_06165

6. NAD diphosphatase, EC 3.6.1.22, 3.6.1.9
   H2O + NAD -> AMP + 2 H+ + Nicotinamide ribonucleotide  (cytosol)
   Genes: lim:L103DPR2_02462 or rmuc:FOB66_10745 or ros:CTJ15_20170

7. Nicotinamide ribonucleotide phosphohydrolase, EC 3.1.3.5
   Nicotinamide ribonucleotide + H2O <-> N-Ribosylnicotinamide + Phosphate  (cytosol)
   Genes: ros:CTJ15_18140 or hvn:EI420_13945

8. N-ribosylnicotinamide ribohydrolase, EC 3.2.2.-, 3.2.2.1
   H2O + N-Ribosylnicotinamide -> Nicotinamide + beta-D-Ribofuranose + H+  (cytosol)
   Genes: rmuc:FOB66_15625 or gbc:GbCGDNIH3_1340

9. Nicotinamidase, EC 3.5.1.19, 3.5.1.4
   H2O + Nicotinamide <-> NH3 + Niacin  (cytosol)
   Genes: rmuc:FOB66_04065

10. nicotinate:cytochrome 6-oxidoreductase (hydroxylating), EC 1.17.2.1
   Niacin + 2 Ferricytochrome + H2O <-> 2 Ferrocytochrome + 6-Hydroxynicotinate + 2 H+  (cytosol)
   Genes: rmuc:FOB66_01420 or rmuc:FOB66_01415 or vaa:AX767_09735

11. 6-hydroxynicotinate 3-monooxygenase, EC 1.14.13.114
   NADH + O2 + 2 H+ + 6-Hydroxynicotinate -> 2,5-Dihydroxypyridine + H2O + NAD + CO2  (cytosol)
   Genes: rmuc:FOB66_01430

12. 2,5-Dihydroxypyridine:Oxygen 5,6-Oxidoreductase, EC 1.13.11.9
   O2 + 2,5-Dihydroxypyridine -> N-Formyl maleamic acid + H+  (cytosol)
   Genes: rmuc:FOB66_01435

13. Nicotinate Phosphoribosyltransferase, EC 2.4.2.11
   PPi + Nicotinate ribonucleotide <-> PRPP + Niacin  (cytosol)
   Genes: rmuc:FOB66_13885

14. Nicotinamide-D-ribonucleotide amidohydrolase, EC 3.5.1.42
   H2O + Nicotinamide ribonucleotide <-> NH3 + Nicotinate ribonucleotide  (cytosol)
   Genes: actw:F7P10_35070 or rmuc:FOB66_10265 or rmuc:FOB66_21735

15. Nicotinate D-ribonucleotide phosphohydrolase, EC 3.1.3.5
   Nicotinate ribonucleotide + H2O -> Nicotinate D-ribonucleoside + Phosphate  (cytosol)
   Genes: ros:CTJ15_18140 or hvn:EI420_13945

16. Deamino-NAD+ nucleotidohydrolase, EC 3.6.1.22, 3.6.1.9
   H2O + Deamido-NAD <-> AMP + 2 H+ + Nicotinate ribonucleotide  (cytosol)
   Genes: lim:L103DPR2_02462 or rmuc:FOB66_10745 or ros:CTJ15_20170

17. Atp:Nicotinamide-Nucleotide Adenylyltransferase, Nucleus, EC 2.7.7.1, 2.7.7.18
   ATP + Nicotinate ribonucleotide -> PPi + Deamido-NAD  (cytosol)
   Genes: gdj:Gdia_1083 or rmuc:FOB66_13105

18. Nad(+) Synthase (Glutamine-Hydrolysing), EC 6.3.5.1
   Deamido-NAD + H2O + ATP + L-Glutamine -> NAD + PPi + AMP + L-Glutamate + 2 H+  (cytosol)
   Genes: rmuc:FOB66_14425

19. Nad(+) Synthetase, EC 6.3.1.5, 6.3.5.1
   ATP + NH3 + Deamido-NAD -> NAD + PPi + AMP + 2 H+  (cytosol)
   Genes: rmuc:FOB66_13860 or bvc:CEP68_09160

20. Atp:Nicotinamide-Nucleotide Adenylyltransferase, Nucleus, EC 2.7.7.1, 2.7.7.18
   ATP + Nicotinamide ribonucleotide <-> NAD + PPi  (cytosol)
   Genes: gdj:Gdia_1083 or rmuc:FOB66_13105

21. L-Aspartate Oxidase, EC 1.4.3.16
   O2 + L-Aspartate -> H2O2 + Iminoaspartate  (cytosol)
   Genes: rme:Rmet_4301

22. 6-hydroxypseudooxynicotinemonooxygenase, EC 1.14.18.-
   2 6-Hydroxypseudooxynicotine + O2 -> 2 2,6-Dihydroxypseudooxynicotine  (cytosol)
   Genes: rop:ROP_27460

23. 2,6-dihydroxypseudooxynicotinehydrolase, EC 3.7.1.-, 3.7.1.19
   2,6-Dihydroxypseudooxynicotine + H2O <-> 4-Methylaminobutyrate + 2,6-Dihydroxypyridine + H+  (cytosol)
   Genes: roa:Pd630_LPD07472

24. Maleamate Amidohydrolase, EC 3.5.1.107
   Maleate + NH3 <-> Maleamate + H2O  (cytosol)
   Genes: ros:CTJ15_21280